# Mismatch repair - Synechocystis sp. LKSZ1
KEGG pathway syns03430
Organism: Synechocystis sp. LKSZ1 (Prokaryotes > Bacteria > Cyanobacteriota > Synechocystis)
The steps and any description are KEGG's general ones. This genome's genes are matched to them by orthology.
Only part of this genome's gene assignments is listed here.
Class: Genetic Information Processing > Replication and repair

[Genes]
- lig (OLK001_27320): DNA ligase (NAD+) [K01972; EC 6.5.1.2]
- dnaE_1 (OLK001_07470): DNA polymerase III subunit alpha [K02337; EC 2.7.7.7]
- dnaE_2 (OLK001_30170): DNA polymerase III subunit alpha [K02337; EC 2.7.7.7]
- dnaN (OLK001_04320): DNA polymerase III subunit beta [K02338; EC 2.7.7.7]
- dnaX_1 (OLK001_09670): DNA polymerase III subunit delta' [K02341; EC 2.7.7.7]
- dnaX_2 (OLK001_10130): DNA polymerase III subunit gamma/tau [K02343; EC 2.7.7.7]
- ssb (OLK001_23060): single-strand DNA-binding protein [K03111]
- mutS (OLK001_04030): DNA mismatch repair protein MutS2 [K07456]
- OLK001_19250: single-stranded-DNA-specific exonuclease RecJ [K07462; EC 3.1.-.-]
